AGORA2 Streptococcus mutans U2B: Biotin metabolism
Organism: Streptococcus mutans U2B
3 reactions and 5 genes.

- L-alanine + proton + Pimeloyl-CoA ⇌ 8-Amino-7-oxononanoate + Carbon dioxide + Coenzyme A in the cytosol. 8-amino-7-oxononanoate synthase (EC 2.3.1.47), no gene assigned. MetaNetX MNXR733.
- 8-Amino-7-oxononanoate + S-Adenosyl-L-methionine ⇌ S-Adenosyl-4-methylthio-2-oxobutanoate + 7,8-Diaminononanoate in the cytosol. adenosylmethionine-8-amino-7-oxononanoate transaminase (EC 2.6.1.62), encoded by 857106.3.638.peg. MetaNetX MNXR700.
- Holocarboxylase (biotin covalent bound to Lys residue of apoC) + ATP + Bicarbonate → ADP + Carboxybiotin-carboxyl-carrier protein + proton + hydrogenphosphate in the cytosol. biotin-carboxyl-carrier-protein:carbon-dioxide ligase (ADP-forming), encoded by (SMU101_RS06030 and SMU101_RS06020 and SMU101_RS04690 and unknown gene) or WP_002263391.1.

Genes: 857106.3.638.peg, SMU101_RS06030, SMU101_RS06020, SMU101_RS04690, WP_002263391.1